workspaceTestingODEs26thAug (franciscozorrilla/Chalmers-iGEM2018): Pentose phosphate pathway
Organism: an organism or community that the file does not name
4 reactions.
The model file names no subsystems; reactions are grouped by the subsystem or pathway that their identifiers have in BiGG, VMH, KEGG or MetaCyc, so a group may be only a fragment of its pathway.

1. ribose 5 phosphate isomerase
   D-Ribulose 5-phosphate <-> alpha-D-Ribose 5-phosphate  (system)

2. D-arabino-hex-3-ulose-6-phosphate formaldehyde-lyase, EC 4.1.2.43
   D-Ribulose 5-phosphate + Formaldehyde <-> D-arabino-Hex-3-ulose 6-phosphate  (system)

3. D-arabino-hex-3-ulose-6-phosphate isomerase, EC 5.3.1.27
   D-arabino-Hex-3-ulose 6-phosphate <-> D-Fructose 6-phosphate  (system)

4. D-Ribose 1,5-phosphomutase, EC 5.4.2.2
   alpha-D-Ribose 1-phosphate <-> D-Ribose 5-phosphate  (system)